A KEGG organism pathway
Organism: Methanobacterium alkalithermotolerans (Prokaryotes > Archaea > Methanobacteriota > Methanobacterium) (part 1 of 4)
Projected from a reference pathway through KEGG orthologs, so not all of it need apply to this organism.

[Reaction sequence 1]
Step 1: 2-Oxoglutarate + Acetyl-CoA <=> (R)-2-Hydroxybutane-1,2,4-tricarboxylate. Acetyl-CoA + H2O + 2-Oxoglutarate <=> (R)-2-Hydroxybutane-1,2,4-tricarboxylate + CoA (R00271, EC 2.3.3.14). Catalysed by methanogen homocitrate synthase: HYG87_07555.
Step 2: (R)-2-Hydroxybutane-1,2,4-tricarboxylate <=> (Z)-But-1-ene-1,2,4-tricarboxylate. (R)-2-Hydroxybutane-1,2,4-tricarboxylate <=> (Z)-But-1-ene-1,2,4-tricarboxylate + H2O (R03444, EC 4.2.1.114). Catalysed by methanogen homoaconitase large subunit: HYG87_07560; methanogen homoaconitase small subunit: HYG87_03480.
Step 3: (Z)-But-1-ene-1,2,4-tricarboxylate <=> Homoisocitrate. Homoisocitrate <=> (Z)-But-1-ene-1,2,4-tricarboxylate + H2O (R04371, EC 4.2.1.114). Catalysed by methanogen homoaconitase large subunit: HYG87_07560; methanogen homoaconitase small subunit: HYG87_03480.
* Alternative to steps 2-3: (R)-2-Hydroxybutane-1,2,4-tricarboxylate <=> Homoisocitrate (R09720, EC 4.2.1.114). Catalysed by methanogen homoaconitase large subunit: HYG87_07560; methanogen homoaconitase small subunit: HYG87_03480.
Step 4: Homoisocitrate <=> 2-Oxoadipate. Homoisocitrate + NAD+ <=> 2-Oxoadipate + CO2 + NADH + H+ (R01934, EC 1.1.1.87). Catalysed by methanogen homoisocitrate dehydrogenase: HYG87_10135.
Step 5: 2-Oxoadipate + Acetyl-CoA <=> (R)-(Homo)2-citrate. 2-Oxoadipate + Acetyl-CoA + H2O <=> (R)-(Homo)2-citrate + CoA (R08331, EC 2.3.3.-). Catalysed by methanogen homocitrate synthase: HYG87_07555.
Step 6: (R)-(Homo)2-citrate <=> cis-(Homo)2-aconitate. (R)-(Homo)2-citrate <=> cis-(Homo)2-aconitate + H2O (R10392, EC 4.2.1.114). Catalysed by methanogen homoaconitase large subunit: HYG87_07560; methanogen homoaconitase small subunit: HYG87_03480.
Step 7: cis-(Homo)2-aconitate <=> (-)-threo-Iso(homo)2-citrate. cis-(Homo)2-aconitate + H2O <=> (-)-threo-Iso(homo)2-citrate (R10393, EC 4.2.1.114). Catalysed by methanogen homoaconitase large subunit: HYG87_07560; methanogen homoaconitase small subunit: HYG87_03480.
* Alternative to steps 6-7: (R)-(Homo)2-citrate <=> (-)-threo-Iso(homo)2-citrate (R10391, EC 4.2.1.114). Catalysed by methanogen homoaconitase large subunit: HYG87_07560; methanogen homoaconitase small subunit: HYG87_03480.
Step 8: (-)-threo-Iso(homo)2-citrate <=> 2-Oxopimelate. (-)-threo-Iso(homo)2-citrate + NAD+ <=> 2-Oxopimelate + CO2 + NADH + H+ (R08214, EC 1.1.1.-). Catalysed by methanogen homoisocitrate dehydrogenase: HYG87_10135.
Step 9: 2-Oxopimelate + Acetyl-CoA <=> (R)-(Homo)3-citrate. 2-Oxopimelate + Acetyl-CoA + H2O <=> (R)-(Homo)3-citrate + CoA (R08332, EC 2.3.3.-). Catalysed by methanogen homocitrate synthase: HYG87_07555.
Step 10: (R)-(Homo)3-citrate <=> cis-(Homo)3-aconitate. (R)-(Homo)3-citrate <=> cis-(Homo)3-aconitate + H2O (R10395, EC 4.2.1.114). Catalysed by methanogen homoaconitase large subunit: HYG87_07560; methanogen homoaconitase small subunit: HYG87_03480.
Step 11: cis-(Homo)3-aconitate <=> (-)-threo-Iso(homo)3-citrate. cis-(Homo)3-aconitate + H2O <=> (-)-threo-Iso(homo)3-citrate (R10396, EC 4.2.1.114). Catalysed by methanogen homoaconitase large subunit: HYG87_07560; methanogen homoaconitase small subunit: HYG87_03480.
* Alternative to steps 10-11: (R)-(Homo)3-citrate <=> (-)-threo-Iso(homo)3-citrate (R10394, EC 4.2.1.114). Catalysed by methanogen homoaconitase large subunit: HYG87_07560; methanogen homoaconitase small subunit: HYG87_03480.
Step 12: (-)-threo-Iso(homo)3-citrate <=> 2-Oxosuberate. (-)-threo-Iso(homo)3-citrate + NAD+ <=> 2-Oxosuberate + CO2 + NADH + H+ (R08215, EC 1.1.1.-). Catalysed by methanogen homoisocitrate dehydrogenase: HYG87_10135.

[Reaction sequence 2]
Step 1: CO2 <=> Formylmethanofuran. Formylmethanofuran + 2 Oxidized ferredoxin + H2O <=> Methanofuran + 2 Reduced ferredoxin + CO2 + 2 H+ (R03015, EC 1.2.7.12). Catalysed by formylmethanofuran dehydrogenase subunit A: HYG87_07105; formylmethanofuran dehydrogenase subunit B: HYG87_07115; formylmethanofuran dehydrogenase subunit C: HYG87_07110; formylmethanofuran dehydrogenase subunit D: HYG87_07100; 4Fe-4S ferredoxin: HYG87_07085; 4Fe-4S ferredoxin: HYG87_07090, HYG87_07175; 4Fe-4S ferredoxin: HYG87_07095; formylmethanofuran dehydrogenase subunit E: HYG87_07785.
Step 2: Formylmethanofuran <=> 5-Formyl-5,6,7,8-tetrahydromethanopterin. Formylmethanofuran + 5,6,7,8-Tetrahydromethanopterin <=> Methanofuran + 5-Formyl-5,6,7,8-tetrahydromethanopterin (R03390, EC 2.3.1.101). Catalysed by formylmethanofuran--tetrahydromethanopterin N-formyltransferase: HYG87_01525, fhcD (HYG87_05445).
Step 3: 5-Formyl-5,6,7,8-tetrahydromethanopterin <=> 5,10-Methenyltetrahydromethanopterin. 5,10-Methenyltetrahydromethanopterin + H2O <=> 5-Formyl-5,6,7,8-tetrahydromethanopterin + H+ (R03464, EC 3.5.4.27). Catalysed by methenyltetrahydromethanopterin cyclohydrolase: mch (HYG87_03185).
Step 4: 5,10-Methenyltetrahydromethanopterin <=> 5,10-Methylenetetrahydromethanopterin. 5,10-Methylenetetrahydromethanopterin + Coenzyme F420 + H+ <=> 5,10-Methenyltetrahydromethanopterin + Reduced coenzyme F420 (R04456, EC 1.5.98.1). Catalysed by methylenetetrahydromethanopterin dehydrogenase: HYG87_06515. Alternatively: 5,10-Methenyltetrahydromethanopterin + Hydrogen <=> 5,10-Methylenetetrahydromethanopterin + H+ (R04455, EC 1.12.98.2). Catalysed by 5,10-methenyltetrahydromethanopterin hydrogenase: HYG87_04865.
Step 5: 5,10-Methylenetetrahydromethanopterin <=> 5-Methyl-5,6,7,8-tetrahydromethanopterin. 5,10-Methylenetetrahydromethanopterin + Reduced coenzyme F420 <=> 5-Methyl-5,6,7,8-tetrahydromethanopterin + Coenzyme F420 (R04464, EC 1.5.98.2). Catalysed by 5,10-methylenetetrahydromethanopterin reductase: mer (HYG87_08125).
Step 6: 5-Methyl-5,6,7,8-tetrahydromethanopterin + Coenzyme M => 2-(Methylthio)ethanesulfonate. 5-Methyl-5,6,7,8-tetrahydromethanopterin + Coenzyme M + 2 Sodium cation(side 1) <=> 5,6,7,8-Tetrahydromethanopterin + 2-(Methylthio)ethanesulfonate + 2 Sodium cation(side 2) (R04347, EC 7.2.1.4). Catalysed by tetrahydromethanopterin S-methyltransferase subunit A: mtrA (HYG87_04960); tetrahydromethanopterin S-methyltransferase subunit B: mtrB (HYG87_04965); tetrahydromethanopterin S-methyltransferase subunit C: mtrC (HYG87_04970); tetrahydromethanopterin S-methyltransferase subunit D: mtrD (HYG87_04975); tetrahydromethanopterin S-methyltransferase subunit E: HYG87_04980; tetrahydromethanopterin S-methyltransferase subunit F: mtrF (HYG87_04955); tetrahydromethanopterin S-methyltransferase subunit G: mtrG (HYG87_04950); tetrahydromethanopterin S-methyltransferase subunit H: mtrH (HYG87_04945).
Step 7: 2-(Methylthio)ethanesulfonate + Coenzyme B <=> Methane + Coenzyme M 7-mercaptoheptanoylthreonine-phosphate heterodisulfide. Coenzyme B + 2-(Methylthio)ethanesulfonate <=> Coenzyme M 7-mercaptoheptanoylthreonine-phosphate heterodisulfide + Methane (R04541, EC 2.8.4.1). Catalysed by methyl-coenzyme M reductase alpha subunit: mcrA (HYG87_00780), mcrA (HYG87_04985); methyl-coenzyme M reductase beta subunit: mcrB (HYG87_00765), mcrB (HYG87_05005); methyl-coenzyme M reductase gamma subunit: mcrG (HYG87_00775), mcrG (HYG87_04990).
Step 8: Coenzyme M 7-mercaptoheptanoylthreonine-phosphate heterodisulfide <=> Coenzyme B + Coenzyme M. Coenzyme B + Coenzyme M + 2 Oxidized ferredoxin <=> Coenzyme M 7-mercaptoheptanoylthreonine-phosphate heterodisulfide + 2 Reduced ferredoxin + 2 H+ (R11931, EC 1.8.7.3). Catalysed by heterodisulfide reductase subunit A2: HYG87_06125; heterodisulfide reductase subunit B2: hdrB (HYG87_08910); heterodisulfide reductase subunit C2: hdrC (HYG87_08905); heterodisulfide reductase subunit A1: HYG87_01385; heterodisulfide reductase subunit B1: HYG87_01390; heterodisulfide reductase subunit C1: HYG87_01395. Alternatively: Coenzyme M 7-mercaptoheptanoylthreonine-phosphate heterodisulfide + Dihydromethanophenazine <=> Coenzyme B + Coenzyme M + Methanophenazine (R04540, EC 1.8.98.1). Catalysed by heterodisulfide reductase subunit D: HYG87_10385. Alternatively: Coenzyme B + Coenzyme M + 2 Coenzyme F420 + 2 Reduced ferredoxin + 2 H+ <=> Coenzyme M 7-mercaptoheptanoylthreonine-phosphate heterodisulfide + 2 Reduced coenzyme F420 + 2 Oxidized ferredoxin (R11928, EC 1.8.98.4). Catalysed by heterodisulfide reductase subunit A2: HYG87_06125; heterodisulfide reductase subunit B2: hdrB; heterodisulfide reductase subunit C2: hdrC. Alternatively: Coenzyme B + Coenzyme M + 2 Reduced ferredoxin + 2 H+ <=> Coenzyme M 7-mercaptoheptanoylthreonine-phosphate heterodisulfide + 2 Oxidized ferredoxin + 2 Hydrogen (R11943, EC 1.8.98.5). Catalysed by heterodisulfide reductase subunit A2: HYG87_06125; heterodisulfide reductase subunit B2: hdrB; heterodisulfide reductase subunit C2: hdrC; F420-non-reducing hydrogenase large subunit: HYG87_04845, HYG87_10360; F420-non-reducing hydrogenase iron-sulfur subunit: HYG87_04855; F420-non-reducing hydrogenase small subunit: HYG87_04850, HYG87_10355. Alternatively: Coenzyme B + Coenzyme M + 2 Reduced ferredoxin + 2 CO2 + 2 H+ <=> Coenzyme M 7-mercaptoheptanoylthreonine-phosphate heterodisulfide + 2 Oxidized ferredoxin + 2 Formate (R11944, EC 1.8.98.6). Catalysed by heterodisulfide reductase subunit A2: HYG87_06125; heterodisulfide reductase subunit B2: hdrB; heterodisulfide reductase subunit C2: hdrC; F420-non-reducing hydrogenase iron-sulfur subunit: HYG87_04855.

[Reaction sequence 3]
Step 1: Uroporphyrinogen III <=> Precorrin 2. 2 S-Adenosyl-L-methionine + Uroporphyrinogen III <=> 2 S-Adenosyl-L-homocysteine + Precorrin 2 (R03194, EC 2.1.1.107). Catalysed by uroporphyrin-III C-methyltransferase: cobA (HYG87_10220).
Step 2: Precorrin 2 <=> Sirohydrochlorin. Precorrin 2 + NAD+ <=> Sirohydrochlorin + NADH + H+ (R03947, EC 1.3.1.76). Catalysed by precorrin-2 dehydrogenase: HYG87_04440.
Step 3: Sirohydrochlorin <=> Cobalt-sirohydrochlorin. Sirohydrochlorin + Cobalt ion <=> Cobalt-sirohydrochlorin + 2 H+ (R05807, EC 4.99.1.3). Catalysed by sirohydrochlorin cobalto/nickelchelatase: cfbA (HYG87_06215).
Step 4: Cobalt-sirohydrochlorin <=> Cobalt-factor III. Cobalt-sirohydrochlorin + S-Adenosyl-L-methionine <=> Cobalt-factor III + S-Adenosyl-L-homocysteine (R05808, EC 2.1.1.151). Catalysed by precorrin-2/cobalt-factor-2 C20-methyltransferase: cobI (HYG87_05980).
Step 5: Cobalt-factor III <=> Cobalt-precorrin 4. S-Adenosyl-L-methionine + Cobalt-factor III + Reduced acceptor <=> S-Adenosyl-L-homocysteine + Cobalt-precorrin 4 + Acceptor (R11580, EC 2.1.1.272). Catalysed by precorrin-3B C17-methyltransferase / cobalt-factor III methyltransferase: cobJ (HYG87_06245).
Step 6: Cobalt-precorrin 4 <=> Cobalt-precorrin 5A. Cobalt-precorrin 4 + S-Adenosyl-L-methionine <=> Cobalt-precorrin 5A + S-Adenosyl-L-homocysteine (R05810, EC 2.1.1.271). Catalysed by precorrin-4/cobalt-precorrin-4 C11-methyltransferase: cobM (HYG87_09725).
Step 7: Cobalt-precorrin 5A <=> Cobalt-precorrin 5B. Cobalt-precorrin 5A + H2O <=> Cobalt-precorrin 5B + Acetaldehyde (R07772, EC 3.7.1.12). Catalysed by cobalt-precorrin 5A hydrolase: HYG87_06270.
Step 8: Cobalt-precorrin 5B <=> Cobalt-precorrin 6. Cobalt-precorrin 5B + S-Adenosyl-L-methionine <=> Cobalt-precorrin 6 + S-Adenosyl-L-homocysteine (R07773, EC 2.1.1.195). Catalysed by cobalt-precorrin-5B (C1)-methyltransferase: cbiD (HYG87_03365).
Step 9: Cobalt-precorrin 6 <=> Cobalt-dihydro-precorrin 6. Cobalt-precorrin 6 + NADH + H+ <=> Cobalt-dihydro-precorrin 6 + NAD+ (R05812, EC 1.3.1.106). Catalysed by precorrin-6A/cobalt-precorrin-6A reductase: cobK (HYG87_04080).
Step 10: Cobalt-dihydro-precorrin 6 <=> Cobalt-precorrin 7. Cobalt-dihydro-precorrin 6 + S-Adenosyl-L-methionine <=> Cobalt-precorrin 7 + S-Adenosyl-L-homocysteine + CO2 (R07774, EC 2.1.1.196). Catalysed by cobalt-precorrin-6B (C15)-methyltransferase: cbiT (HYG87_10330).
Step 11: Cobalt-precorrin 7 <=> Cobalt-precorrin 8. Cobalt-precorrin 7 + S-Adenosyl-L-methionine <=> Cobalt-precorrin 8 + S-Adenosyl-L-homocysteine (R07775, EC 2.1.1.289). Catalysed by cobalt-precorrin-7 (C5)-methyltransferase: HYG87_06865.
Step 12: Cobalt-precorrin 8 <=> Cobyrinate (R05814, EC 5.4.99.60). Catalysed by precorrin-8X/cobalt-precorrin-8 methylmutase: HYG87_09905.
Step 13: Cobyrinate <=> Cob(II)yrinate a,c diamide. Cobyrinate + 2 L-Glutamine + 2 ATP + 2 H2O <=> Cob(II)yrinate a,c diamide + 2 L-Glutamate + 2 ADP + 2 Orthophosphate (R05815, EC 6.3.5.11). Catalysed by cobyrinic acid a,c-diamide synthase: cfbB (HYG87_06495).

[Reaction sequence 4]
Step 1: Pyruvate <=> (S)-2-Acetolactate. (S)-2-Acetolactate + CO2 <=> 2 Pyruvate (R00226, EC 2.2.1.6). Catalysed by acetolactate synthase I/II/III large subunit: HYG87_06420, HYG87_07410, HYG87_07695; acetolactate synthase I/III small subunit: ilvN (HYG87_06415).
Step 2: (S)-2-Acetolactate <=> 3-Hydroxy-3-methyl-2-oxobutanoic acid (R05071, EC 1.1.1.86). Catalysed by ketol-acid reductoisomerase: ilvC (HYG87_06410).
Step 3: 3-Hydroxy-3-methyl-2-oxobutanoic acid => (R)-2,3-Dihydroxy-3-methylbutanoate. (R)-2,3-Dihydroxy-3-methylbutanoate + NADP+ <=> 3-Hydroxy-3-methyl-2-oxobutanoic acid + NADPH + H+ (R04440, EC 1.1.1.86). Catalysed by ketol-acid reductoisomerase: ilvC.
* Alternative to steps 2-3: (S)-2-Acetolactate => (R)-2,3-Dihydroxy-3-methylbutanoate. (R)-2,3-Dihydroxy-3-methylbutanoate + NADP+ <=> (S)-2-Acetolactate + NADPH + H+ (R04439, EC 1.1.1.86). Catalysed by ketol-acid reductoisomerase: ilvC.
Step 4: (R)-2,3-Dihydroxy-3-methylbutanoate <=> 3-Methyl-2-oxobutanoic acid. (R)-2,3-Dihydroxy-3-methylbutanoate <=> 3-Methyl-2-oxobutanoic acid + H2O (R04441, EC 4.2.1.9). Catalysed by dihydroxy-acid dehydratase: ilvD (HYG87_06445).
Step 5: 3-Methyl-2-oxobutanoic acid <=> L-Valine. L-Valine + 2-Oxoglutarate <=> 3-Methyl-2-oxobutanoic acid + L-Glutamate (R01214, EC 2.6.1.42). Catalysed by branched-chain amino acid aminotransferase: HYG87_06365.
Step 6: New starting compound: 2-Oxobutanoate <=> (S)-2-Aceto-2-hydroxybutanoate. Pyruvate + 2-Oxobutanoate <=> (S)-2-Aceto-2-hydroxybutanoate + CO2 (R08648, EC 2.2.1.6). Catalysed by acetolactate synthase I/II/III large subunit: HYG87_06420, HYG87_07410, HYG87_07695; acetolactate synthase I/III small subunit: ilvN.
Step 7: (S)-2-Aceto-2-hydroxybutanoate <=> (R)-3-Hydroxy-3-methyl-2-oxopentanoate (R05069, EC 1.1.1.86). Catalysed by ketol-acid reductoisomerase: ilvC.
Step 8: (R)-3-Hydroxy-3-methyl-2-oxopentanoate => (R)-2,3-Dihydroxy-3-methylpentanoate. (R)-2,3-Dihydroxy-3-methylpentanoate + NADP+ <=> (R)-3-Hydroxy-3-methyl-2-oxopentanoate + NADPH + H+ (R05068, EC 1.1.1.86). Catalysed by ketol-acid reductoisomerase: ilvC.
Step 9: (R)-2,3-Dihydroxy-3-methylpentanoate <=> (S)-3-Methyl-2-oxopentanoic acid. (R)-2,3-Dihydroxy-3-methylpentanoate <=> (S)-3-Methyl-2-oxopentanoic acid + H2O (R05070, EC 4.2.1.9). Catalysed by dihydroxy-acid dehydratase: ilvD.
Step 10: (S)-3-Methyl-2-oxopentanoic acid <=> L-Isoleucine. L-Isoleucine + 2-Oxoglutarate <=> (S)-3-Methyl-2-oxopentanoic acid + L-Glutamate (R02199, EC 2.6.1.42). Catalysed by branched-chain amino acid aminotransferase: HYG87_06365.

[Reaction sequence 5 (genes listed for only part of it)]
Step 1: Acetate <=> Acetyl phosphate. Reaction R00315. No gene is listed for this step.
Step 2: Acetyl phosphate <=> Acetyl-CoA. Reaction R00230. No gene is listed for this step.
* Alternative to steps 1-2: Acetate <=> Acetyl-CoA. ATP + Acetate + CoA <=> AMP + Diphosphate + Acetyl-CoA (R00235, EC 6.2.1.1). Catalysed by acetyl-CoA synthetase: acs (HYG87_01070), HYG87_02755, acs (HYG87_07415), acs (HYG87_09960).
Step 3: Acetyl-CoA <=> 5-Methyl-5,6,7,8-tetrahydromethanopterin. Acetyl-CoA + 5,6,7,8-Tetrahydromethanopterin <=> CoA + 5-Methyl-5,6,7,8-tetrahydromethanopterin + CO (R09096). Catalysed by acetyl-CoA decarbonylase/synthase, CODH/ACS complex subunit beta: cdhC (HYG87_07910); acetyl-CoA decarbonylase/synthase, CODH/ACS complex subunit delta: HYG87_07920; acetyl-CoA decarbonylase/synthase, CODH/ACS complex subunit gamma: HYG87_07925.
Step 4: 5-Methyl-5,6,7,8-tetrahydromethanopterin + Coenzyme M => 2-(Methylthio)ethanesulfonate. Reaction R04347 (mtrA, mtrB, mtrC, mtrD, HYG87_04980, mtrF, mtrG, mtrH), as in step 6 of reaction sequence 2.
Step 5: 2-(Methylthio)ethanesulfonate + Coenzyme B <=> Methane + Coenzyme M 7-mercaptoheptanoylthreonine-phosphate heterodisulfide. Reaction R04541 (mcrA, mcrB, mcrG), as in step 7 of reaction sequence 2.
Step 6: Coenzyme M 7-mercaptoheptanoylthreonine-phosphate heterodisulfide <=> Coenzyme B + Coenzyme M. Reaction R11931 (HYG87_06125, hdrB, hdrC, HYG87_01385, HYG87_01390, HYG87_01395), as in step 8 of reaction sequence 2. Alternatively: Reaction R04540 (HYG87_10385), as in step 8 of reaction sequence 2. Alternatively: Reaction R11928 (HYG87_06125, hdrB, hdrC), as in step 8 of reaction sequence 2. Alternatively: Reaction R11943 (HYG87_06125, hdrB, hdrC, HYG87_04845, HYG87_10360, HYG87_04855, HYG87_04850, HYG87_10355), as in step 8 of reaction sequence 2. Alternatively: Reaction R11944 (HYG87_06125, hdrB, hdrC, HYG87_04855), as in step 8 of reaction sequence 2.

[Reaction sequence 6]
Step 1: L-Aspartate <=> 4-Phospho-L-aspartate. ATP + L-Aspartate <=> ADP + 4-Phospho-L-aspartate (R00480, EC 2.7.2.4). Catalysed by aspartate kinase: HYG87_03335.
Step 2: 4-Phospho-L-aspartate <=> L-Aspartate 4-semialdehyde. L-Aspartate 4-semialdehyde + Orthophosphate + NADP+ <=> 4-Phospho-L-aspartate + NADPH + H+ (R02291, EC 1.2.1.11). Catalysed by aspartate-semialdehyde dehydrogenase: asd (HYG87_03320).
Step 3: L-Aspartate 4-semialdehyde <=> (2S,4S)-4-Hydroxy-2,3,4,5-tetrahydrodipicolinate. L-Aspartate 4-semialdehyde + Pyruvate <=> (2S,4S)-4-Hydroxy-2,3,4,5-tetrahydrodipicolinate + H2O (R10147, EC 4.3.3.7). Catalysed by 4-hydroxy-tetrahydrodipicolinate synthase: HYG87_03330.
Step 4: (2S,4S)-4-Hydroxy-2,3,4,5-tetrahydrodipicolinate <=> 2,3,4,5-Tetrahydrodipicolinate. 2,3,4,5-Tetrahydrodipicolinate + NAD+ + H2O <=> (2S,4S)-4-Hydroxy-2,3,4,5-tetrahydrodipicolinate + NADH + H+ (R04198, EC 1.17.1.8). Catalysed by 4-hydroxy-tetrahydrodipicolinate reductase: dapB (HYG87_03325). Alternatively: 2,3,4,5-Tetrahydrodipicolinate + NADP+ + H2O <=> (2S,4S)-4-Hydroxy-2,3,4,5-tetrahydrodipicolinate + NADPH + H+ (R04199, EC 1.17.1.8). Catalysed by 4-hydroxy-tetrahydrodipicolinate reductase: dapB.
Step 5: 2,3,4,5-Tetrahydrodipicolinate <=> LL-2,6-Diaminoheptanedioate. LL-2,6-Diaminoheptanedioate + 2-Oxoglutarate <=> 2,3,4,5-Tetrahydrodipicolinate + L-Glutamate + H2O (R07613, EC 2.6.1.83). Catalysed by LL-diaminopimelate aminotransferase: HYG87_09385.
Step 6: LL-2,6-Diaminoheptanedioate <=> meso-2,6-Diaminoheptanedioate (R02735, EC 5.1.1.7). Catalysed by diaminopimelate epimerase: HYG87_05885.
Step 7: meso-2,6-Diaminoheptanedioate <=> L-Lysine. meso-2,6-Diaminoheptanedioate <=> L-Lysine + CO2 (R00451, EC 4.1.1.20). Catalysed by diaminopimelate decarboxylase: lysA (HYG87_05890).

[Reaction sequence 7 (genes listed for only part of it)]
Step 1: Acetyl-CoA <=> Acetoacetyl-CoA. 2 Acetyl-CoA <=> CoA + Acetoacetyl-CoA (R00238, EC 2.3.1.9). Catalysed by acetyl-CoA C-acetyltransferase: HYG87_03280.
Step 2: Acetoacetyl-CoA + Acetyl-CoA <=> (S)-3-Hydroxy-3-methylglutaryl-CoA. (S)-3-Hydroxy-3-methylglutaryl-CoA + CoA <=> Acetyl-CoA + H2O + Acetoacetyl-CoA (R01978, EC 2.3.3.10). Catalysed by hydroxymethylglutaryl-CoA synthase: HYG87_03275.
Step 3: (S)-3-Hydroxy-3-methylglutaryl-CoA <=> (R)-Mevalonate. (R)-Mevalonate + CoA + 2 NADP+ <=> (S)-3-Hydroxy-3-methylglutaryl-CoA + 2 NADPH + 2 H+ (R02082, EC 1.1.1.34). Catalysed by hydroxymethylglutaryl-CoA reductase (NADPH): hmgA (HYG87_00385).
Step 4: (R)-Mevalonate <=> (R)-5-Phosphomevalonate. ATP + (R)-Mevalonate <=> ADP + (R)-5-Phosphomevalonate (R02245, EC 2.7.1.36). Catalysed by mevalonate kinase: mvk (HYG87_09355).
Step 5: (R)-5-Phosphomevalonate <=> trans-Anhydromevalonate 5-phosphate. (R)-5-Phosphomevalonate <=> trans-Anhydromevalonate 5-phosphate + H2O (R12894, EC 4.2.1.182). Catalysed by phosphomecalonate degydratase small subunit: HYG87_06935; phosphomecalonate degydratase large subunit: HYG87_06310.
Step 6: trans-Anhydromevalonate 5-phosphate <=> Isopentenyl phosphate. trans-Anhydromevalonate 5-phosphate <=> Isopentenyl phosphate + CO2 (R12895, EC 4.1.1.126). Catalysed by flavin prenyltransferase: HYG87_10325; anhydromevalonate phosphate decarboxylase: HYG87_06200.
Step 7: From the product of step 3: (R)-Mevalonate <=> (R)-Mevalonate 3-phosphate. Reaction R10779. No gene is listed for this step.
Step 8: (R)-Mevalonate 3-phosphate <=> (R)-Mevalonate 3,5-bisphosphate. Reaction R10780. No gene is listed for this step.
Step 9: (R)-Mevalonate 3,5-bisphosphate <=> Isopentenyl phosphate. Reaction R10781. No gene is listed for this step.
Step 10: Isopentenyl phosphate <=> Isopentenyl diphosphate. ATP + Isopentenyl phosphate <=> ADP + Isopentenyl diphosphate (R10093, EC 2.7.4.26). Catalysed by isopentenyl phosphate kinase: HYG87_09360.
Step 11: Isopentenyl diphosphate <=> Dimethylallyl diphosphate (R01123, EC 5.3.3.2). Catalysed by isopentenyl-diphosphate Delta-isomerase: HYG87_09365.

[Reaction sequence 8]
Step 1: Acetyl-CoA <=> Pyruvate. 2 Reduced ferredoxin + Acetyl-CoA + CO2 + 2 H+ <=> 2 Oxidized ferredoxin + Pyruvate + CoA (R01196, EC 1.2.7.1, 1.2.7.11). Catalysed by pyruvate ferredoxin oxidoreductase alpha subunit: porA (HYG87_08050); pyruvate ferredoxin oxidoreductase beta subunit: HYG87_08045; pyruvate ferredoxin oxidoreductase delta subunit: HYG87_08055; pyruvate ferredoxin oxidoreductase gamma subunit: HYG87_08060; 2-oxoglutarate/2-oxoacid ferredoxin oxidoreductase subunit alpha: HYG87_00270, HYG87_04340; 2-oxoglutarate/2-oxoacid ferredoxin oxidoreductase subunit beta: HYG87_00275, HYG87_04335.
Step 2: Pyruvate <=> Oxaloacetate. ATP + Pyruvate + HCO3- <=> ADP + Orthophosphate + Oxaloacetate (R00344, EC 6.4.1.1). Catalysed by pyruvate carboxylase subunit A: HYG87_09110; pyruvate carboxylase subunit B: oadA (HYG87_04720).
Step 3: Oxaloacetate <=> (S)-Malate. (S)-Malate + NAD+ <=> Oxaloacetate + NADH + H+ (R00342, EC 1.1.1.37). Catalysed by malate dehydrogenase: HYG87_10120.
Step 4: (S)-Malate <=> Fumarate. (S)-Malate <=> Fumarate + H2O (R01082, EC 4.2.1.2). Catalysed by fumarate hydratase subunit alpha: HYG87_03915, HYG87_08030; fumarate hydratase subunit beta: HYG87_04770, HYG87_09075; fumarate hydratase, class II: fumC (HYG87_08455).
Step 5: Fumarate <=> Succinate. Fumarate + Coenzyme M + Coenzyme B <=> Succinate + Coenzyme M 7-mercaptoheptanoylthreonine-phosphate heterodisulfide (R10660, EC 1.3.4.1). Catalysed by fumarate reductase (CoM/CoB) subunit A: HYG87_06795; fumarate reductase (CoM/CoB) subunit B: HYG87_08750.
Step 6: Succinate <=> Succinyl-CoA. ATP + Succinate + CoA <=> ADP + Orthophosphate + Succinyl-CoA (R00405, EC 6.2.1.5). Catalysed by succinyl-CoA synthetase alpha subunit: sucD (HYG87_00390); succinyl-CoA synthetase beta subunit: sucC (HYG87_04325).
Step 7: Succinyl-CoA <=> 2-Oxoglutarate. 2 Reduced ferredoxin + Succinyl-CoA + CO2 + 2 H+ <=> 2 Oxidized ferredoxin + 2-Oxoglutarate + CoA (R01197, EC 1.2.7.11, 1.2.7.3). Catalysed by 2-oxoglutarate/2-oxoacid ferredoxin oxidoreductase subunit alpha: HYG87_00270, HYG87_04340; 2-oxoglutarate/2-oxoacid ferredoxin oxidoreductase subunit beta: HYG87_00275, HYG87_04335; 2-oxoglutarate ferredoxin oxidoreductase subunit delta: HYG87_04345; 2-oxoglutarate ferredoxin oxidoreductase subunit gamma: HYG87_04330.

[Reaction sequence 9]
Step 1: Chorismate <=> Anthranilate. Chorismate + Ammonia <=> Anthranilate + Pyruvate + H2O (R00985, EC 4.1.3.27). Catalysed by anthranilate synthase component I: trpE (HYG87_07640); anthranilate synthase component II: HYG87_07645. Alternatively: Chorismate + L-Glutamine <=> Anthranilate + Pyruvate + L-Glutamate (R00986, EC 4.1.3.27). Catalysed by anthranilate synthase component I: trpE; anthranilate synthase component II: HYG87_07645.
Step 2: Anthranilate <=> N-(5-Phospho-D-ribosyl)anthranilate. N-(5-Phospho-D-ribosyl)anthranilate + Diphosphate <=> Anthranilate + 5-Phospho-alpha-D-ribose 1-diphosphate (R01073, EC 2.4.2.18). Catalysed by anthranilate phosphoribosyltransferase: trpD (HYG87_07670).
Step 3: N-(5-Phospho-D-ribosyl)anthranilate <=> 1-(2-Carboxyphenylamino)-1-deoxy-D-ribulose 5-phosphate (R03509, EC 5.3.1.24). Catalysed by phosphoribosylanthranilate isomerase: HYG87_07655.
Step 4: 1-(2-Carboxyphenylamino)-1-deoxy-D-ribulose 5-phosphate <=> Indoleglycerol phosphate. 1-(2-Carboxyphenylamino)-1-deoxy-D-ribulose 5-phosphate <=> Indoleglycerol phosphate + CO2 + H2O (R03508, EC 4.1.1.48). Catalysed by indole-3-glycerol phosphate synthase: HYG87_07650.
Step 5: Indoleglycerol phosphate <=> L-Tryptophan. L-Serine + Indoleglycerol phosphate <=> L-Tryptophan + D-Glyceraldehyde 3-phosphate + H2O (R02722, EC 4.2.1.20). Catalysed by tryptophan synthase alpha chain: trpA (HYG87_07665); tryptophan synthase beta chain: trpB (HYG87_07660); tryptophan synthase beta chain: HYG87_06660.

[Reaction sequence 10]
Step 1: L-Glutamine <=> Carbamoyl phosphate. 2 ATP + L-Glutamine + HCO3- + H2O <=> 2 ADP + Orthophosphate + L-Glutamate + Carbamoyl phosphate (R00575, EC 6.3.5.5). Catalysed by carbamoyl-phosphate synthase large subunit: HYG87_02195, carB (HYG87_04055); carbamoyl-phosphate synthase small subunit: carA (HYG87_04060).
Step 2: Carbamoyl phosphate <=> N-Carbamoyl-L-aspartate. Carbamoyl phosphate + L-Aspartate <=> Orthophosphate + N-Carbamoyl-L-aspartate (R01397, EC 2.1.3.2). Catalysed by aspartate carbamoyltransferase catalytic subunit: pyrB (HYG87_06290); aspartate carbamoyltransferase regulatory subunit: pyrI (HYG87_03565).
Step 3: N-Carbamoyl-L-aspartate <=> (S)-Dihydroorotate. (S)-Dihydroorotate + H2O <=> N-Carbamoyl-L-aspartate (R01993, EC 3.5.2.3). Catalysed by dihydroorotase: pyrC (HYG87_04825).
Step 4: (S)-Dihydroorotate <=> Orotate. (S)-Dihydroorotate + NAD+ <=> Orotate + H+ + NADH (R01869, EC 1.3.1.14). Catalysed by dihydroorotate dehydrogenase electron transfer subunit: HYG87_05205; dihydroorotate dehydrogenase (NAD+) catalytic subunit: HYG87_05210.
Step 5: Orotate + 5-Phospho-alpha-D-ribose 1-diphosphate <=> Orotidine 5'-phosphate. Orotidine 5'-phosphate + Diphosphate <=> Orotate + 5-Phospho-alpha-D-ribose 1-diphosphate (R01870, EC 2.4.2.10). Catalysed by orotate phosphoribosyltransferase: HYG87_08805.
Step 6: Orotidine 5'-phosphate <=> UMP. Orotidine 5'-phosphate <=> UMP + CO2 (R00965, EC 4.1.1.23). Catalysed by orotidine-5'-phosphate decarboxylase: pyrF (HYG87_10435).

[Reaction sequence 11]
Step 1: 5-Amino-6-(1-D-ribitylamino)uracil <=> 5-Amino-5-(4-hydroxybenzyl)-6-(D-ribitylimino)-5,6-dihydrouracil. 5-Amino-6-(1-D-ribitylamino)uracil + L-Tyrosine + S-Adenosyl-L-methionine <=> 5-Amino-5-(4-hydroxybenzyl)-6-(D-ribitylimino)-5,6-dihydrouracil + Iminoglycine + L-Methionine + 5'-Deoxyadenosine (R12161, EC 2.5.1.147). Catalysed by 5-amino-6-(D-ribitylamino)uracil---L-tyrosine 4-hydroxyphenyl transferase: cofH (HYG87_03440).
Step 2: 5-Amino-5-(4-hydroxybenzyl)-6-(D-ribitylimino)-5,6-dihydrouracil <=> 7,8-Didemethyl-8-hydroxy-5-deazariboflavin. 5-Amino-5-(4-hydroxybenzyl)-6-(D-ribitylimino)-5,6-dihydrouracil + S-Adenosyl-L-methionine <=> 7,8-Didemethyl-8-hydroxy-5-deazariboflavin + Ammonia + L-Methionine + 5'-Deoxyadenosine (R12162, EC 4.3.1.32). Catalysed by 7,8-didemethyl-8-hydroxy-5-deazariboflavin synthase: cofG (HYG87_05130).
Step 3: New starting compound: (2S)-2-Phospholactate <=> (2S)-Lactyl-2-diphospho-5'-guanosine. (2S)-2-Phospholactate + GTP <=> (2S)-Lactyl-2-diphospho-5'-guanosine + Diphosphate (R09397, EC 2.7.7.68). Catalysed by 2-phospho-L-lactate/phosphoenolpyruvate guanylyltransferase: cofC (HYG87_09655).
Step 4: (2S)-Lactyl-2-diphospho-5'-guanosine + 7,8-Didemethyl-8-hydroxy-5-deazariboflavin <=> Coenzyme F420-0. 7,8-Didemethyl-8-hydroxy-5-deazariboflavin + (2S)-Lactyl-2-diphospho-5'-guanosine <=> Coenzyme F420-0 + GMP (R09398, EC 2.7.8.28). Catalysed by LPPG:FO 2-phospho-L-lactate transferase: HYG87_04415.
Step 5: Coenzyme F420-0 <=> Coenzyme F420-1. Coenzyme F420-0 + GTP + L-Glutamate <=> Coenzyme F420-1 + GDP + Orthophosphate (R09399, EC 6.3.2.31). Catalysed by coenzyme F420-0:L-glutamate ligase / coenzyme F420-1:gamma-L-glutamate ligase: HYG87_04410.
Step 6: Coenzyme F420-1 <=> Coenzyme F420. Coenzyme F420-1 + GTP + L-Glutamate <=> Coenzyme F420 + GDP + Orthophosphate (R09400, EC 6.3.2.34). Catalysed by coenzyme F420-0:L-glutamate ligase / coenzyme F420-1:gamma-L-glutamate ligase: HYG87_04410.

[Reaction sequence 12]
Step 1: Lycopene <=> Dihydroisopentenyldehydrorhodopin. Dimethylallyl diphosphate + Lycopene + H2O <=> Dihydroisopentenyldehydrorhodopin + Diphosphate (R12285, EC 2.5.1.150). Catalysed by lycopene elongase/hydratase (dihydrobisanhydrobacterioruberin-forming): HYG87_08515.
Step 2: Dihydroisopentenyldehydrorhodopin <=> Isopentenyldehydrorhodopin. Dihydroisopentenyldehydrorhodopin + Acceptor <=> Isopentenyldehydrorhodopin + Reduced acceptor (R12708, EC 1.3.99.37). Catalysed by 1-hydroxy-2-isopentenylcarotenoid 3,4-desaturase: crtI (HYG87_02230), crtI (HYG87_08505).
Step 3: Isopentenyldehydrorhodopin <=> Dihydrobisanhydrobacterioruberin. Dimethylallyl diphosphate + Isopentenyldehydrorhodopin + H2O <=> Dihydrobisanhydrobacterioruberin + Diphosphate (R12286, EC 2.5.1.150). Catalysed by lycopene elongase/hydratase (dihydrobisanhydrobacterioruberin-forming): HYG87_08515.
Step 4: Dihydrobisanhydrobacterioruberin <=> Bisanhydrobacterioruberin. Dihydrobisanhydrobacterioruberin + Acceptor <=> Bisanhydrobacterioruberin + Reduced acceptor (R12709, EC 1.3.99.37). Catalysed by 1-hydroxy-2-isopentenylcarotenoid 3,4-desaturase: crtI.
Step 5: Bisanhydrobacterioruberin <=> Monoanhydrobacterioruberin. Monoanhydrobacterioruberin <=> Bisanhydrobacterioruberin + H2O (R12712, EC 4.2.1.161). Catalysed by bisanhydrobacterioruberin hydratase: HYG87_08520.
Step 6: Monoanhydrobacterioruberin <=> Bacterioruberin. Bacterioruberin <=> Monoanhydrobacterioruberin + H2O (R12711, EC 4.2.1.161). Catalysed by bisanhydrobacterioruberin hydratase: HYG87_08520.

[Reaction sequence 13]
Step 1: UMP <=> UDP. ATP + UMP <=> ADP + UDP (R00158, EC 2.7.4.22). Catalysed by uridylate kinase: pyrH (HYG87_03690).
Step 2: UDP <=> UTP. ATP + UDP <=> ADP + UTP (R00156, EC 2.7.4.6). Catalysed by nucleoside-diphosphate kinase: ndk (HYG87_00065).
Step 3: UTP <=> CTP. ATP + UTP + Ammonia <=> ADP + Orthophosphate + CTP (R00571, EC 6.3.4.2). Catalysed by CTP synthase: pyrG (HYG87_01265). Alternatively: ATP + UTP + L-Glutamine + H2O <=> ADP + Orthophosphate + CTP + L-Glutamate (R00573, EC 6.3.4.2). Catalysed by CTP synthase: pyrG.
Step 4: CTP <=> CDP. ATP + CDP <=> ADP + CTP (R00570, EC 2.7.4.6). Catalysed by nucleoside-diphosphate kinase: ndk.

[Reaction sequence 14]
Step 1: L-Aspartate <=> 4-Phospho-L-aspartate. Reaction R00480 (HYG87_03335), as in step 1 of reaction sequence 6.
Step 2: 4-Phospho-L-aspartate <=> L-Aspartate 4-semialdehyde. Reaction R02291 (asd), as in step 2 of reaction sequence 6.
Step 3: L-Aspartate 4-semialdehyde <=> L-2,4-Diaminobutanoate. L-Glutamate + L-Aspartate 4-semialdehyde <=> 2-Oxoglutarate + L-2,4-Diaminobutanoate (R06977, EC 2.6.1.76). Catalysed by diaminobutyrate-2-oxoglutarate transaminase: ectB (HYG87_09410).
Step 4: L-2,4-Diaminobutanoate <=> N(gamma)-Acetyldiaminobutyrate. L-2,4-Diaminobutanoate + Acetyl-CoA <=> N(gamma)-Acetyldiaminobutyrate + CoA (R06978, EC 2.3.1.178). Catalysed by L-2,4-diaminobutyric acid acetyltransferase: ectA (HYG87_09415).

Name of this pathway: Metabolic pathways - Methanobacterium alkalithermotolerans
KEGG pathway meme01100
Class: Pathway map
